One subsystem of Acidithiobacillus_caldus_ac_classic_2_SEED_model (wupeng1998/Acidithiobacillus-Ameehan), a genome-scale metabolic model of Acidithiobacillus caldus: 3 reactions and 3 genes.
The model file names no subsystems; reactions are grouped by the subsystem or pathway that their identifiers have in BiGG, VMH, KEGG or MetaCyc, so a group may be only a fragment of its pathway.

- ATP + Glycerol <=> ADP + H+ + Glycerol-3-phosphate in the cytosol_0. ATP:glycerol 3-phosphotransferase (EC 2.7.1.30), encoded by fig|6666666.949559.peg.944.
- NAD + Glycerol <=> NADH + H+ + D-Glyceraldehyde in the cytosol_0. Glycerol:NAD+ oxidoreductase (EC 1.1.1.-, 1.1.1.1, 1.1.1.21), encoded by fig|6666666.949559.peg.2482.
- H2O + NAD + D-Glyceraldehyde => NADH + 2 H+ + Glycerate in the cytosol_0. D-Glyceraldehyde:NAD+ oxidoreductase (EC 1.2.1.3), encoded by fig|6666666.949559.peg.582.

Subsystem: Glycerolipid metabolism